# Base excision repair - Streptomyces sp. RPA4-2
KEGG pathway srpz03410
Organism: Streptomyces sp. RPA4-2 (Prokaryotes > Bacteria > Actinomycetota > Streptomyces)
Projected from a reference pathway through KEGG orthologs, so not all of it need apply to this organism.
Class: Genetic Information Processing > Replication and repair

[Genes]
* nth (HEP85_22400): (GenBank) endonuclease III [K10773; EC 3.2.2.-, 4.2.99.18]
* HEP85_06080: uracil-DNA glycosylase [K03648; EC 3.2.2.27]
* ung (HEP85_07390): (GenBank) uracil-DNA glycosylase [K03648; EC 3.2.2.27]
* HEP85_22885: A/G-specific adenine glycosylase [K03575; EC 3.2.2.31]
* HEP85_09905: DNA-3-methyladenine glycosylase [K03652; EC 3.2.2.21]
* mutM (HEP85_28460): (GenBank) bifunctional DNA-formamidopyrimidine glycosylase/DNA-(apurinic or apyrimidinic site) lyase [K10563; EC 3.2.2.23, 4.2.99.18]
* HEP85_34070: Fpg/Nei family DNA glycosylase [K10563; EC 3.2.2.23, 4.2.99.18]
* HEP85_30710: DNA-3-methyladenine glycosylase 2 family protein [K13529; EC 3.2.2.21]
* HEP85_31690: AlkA N-terminal domain-containing protein [K13529; EC 3.2.2.21]
* HEP85_26180: DNA-3-methyladenine glycosylase I [K01246; EC 3.2.2.20]
* mug (HEP85_07090): (GenBank) G/U mismatch-specific DNA glycosylase [K03649; EC 3.2.2.28]
* HEP85_11100: uracil-DNA glycosylase [K21929; EC 3.2.2.27]
* HEP85_17665: exodeoxyribonuclease III [K01142; EC 3.1.11.2]
* HEP85_31385: exodeoxyribonuclease III [K01142; EC 3.1.11.2]
* HEP85_11835: deoxyribonuclease IV [K01151; EC 3.1.21.2]
* polA (HEP85_11195): (GenBank) DNA polymerase I [K02335; EC 2.7.7.7]
* ligA (HEP85_28010): (GenBank) NAD-dependent DNA ligase LigA [K01972; EC 6.5.1.2]
* ligA (HEP85_42045): (GenBank) NAD-dependent DNA ligase LigA [K01972; EC 6.5.1.2]
